One subsystem of EMBL GEMs Providencia stuartii MRSN 2154, a genome-scale metabolic model of Providencia stuartii MRSN 2154: 94 reactions and 94 genes.
The model file names no subsystems; reactions are grouped by the subsystem or pathway that their identifiers have in BiGG, VMH, KEGG or MetaCyc, so a group may be only a fragment of its pathway.

1. 2hh24dd hydratase
   H2O + 2-Hydroxyhepta-2-4-dienedioate → 2,4-Dihydroxyhept-2-enedioate  (cytosol)
   Genes: WP_014656737.1 or VQ573_RS20230

2. 2,4-dihydroxyhept-2-ene-1,7-dioic acid aldolase, EC 4.1.2.52
   2,4-Dihydroxyhept-2-enedioate → Pyruvate + Succinic semialdehyde  (cytosol)
   Genes: hpaI

3. Methylisocitrate lyase, EC 4.1.3.30
   Methylisocitrate ⇌ Pyruvate + Succinate  (cytosol)
   Genes: WP_014656371.1

4. 3-hydroxycinnamate hydroxylase, EC 1.14.13.127
   3-hydroxycinnamic acid + H+ + NADH + O2 → 2,3-dihydroxicinnamic acid + H2O + NAD+  (cytosol)

5. 2,3-dihydroxycinnamate 1,2-dioxygenase, EC 1.13.11.16
   2,3-dihydroxicinnamic acid + O2 → H+ + 2-hydroxy-6-ketononatrienedioate  (cytosol)

6. 2-hydroxy-6-ketononotrienedioate hydrolase, EC 3.7.1.14
   H2O + 2-hydroxy-6-ketononatrienedioate → Fumarate + H+ + 2-Oxopent-4-enoate  (cytosol)
   Genes: VQ573_RS12165

7. 2-oxopent-4-enoate hydratase, EC 4.2.1.80
   H2O + 2-Oxopent-4-enoate → 4-Hydroxy-2-oxopentanoate  (cytosol)
   Genes: WP_014656737.1

8. 5-dehydro-D-gluconate reductase, EC 1.1.1.69
   5-Dehydro-D-gluconate + H+ + NADPH ⇌ D-Gluconate + NADP+  (cytosol)
   Genes: VQ573_RS12135

9. Gluconokinase, EC 2.7.1.12
   ATP + D-Gluconate → 6-Phospho-D-gluconate + ADP + H+  (cytosol)
   Genes: gntK

10. Arabinose-5-phosphate isomerase, EC 5.3.1.13
   D-Ribulose 5-phosphate ⇌ D-Arabinose 5-phosphate  (cytosol)
   Genes: kdsD

11. N-acetylmuramate 6-phosphate hydrolase, EC 4.2.1.126
   N-acetylmuramate 6-phosphate + H2O → N-Acetyl-D-glucosamine 6-phosphate + D-Lactate  (cytosol)
   Genes: WP_004923882.1

12. N-acetylglucosamine-6-phosphate deacetylase, EC 3.5.1.25
   N-Acetyl-D-glucosamine 6-phosphate + H2O → Acetate + D-Glucosamine 6-phosphate  (cytosol)
   Genes: nagA

13. Glucosamine-6-phosphate deaminase, EC 3.5.99.6
   D-Glucosamine 6-phosphate + H2O → D-Fructose 6-phosphate + Ammonium  (cytosol)
   Genes: nagB

14. D-fructose 6-phosphate phosphatase
   D-Fructose 6-phosphate + H2O → D-Fructose + Phosphate  (cytosol)
   Genes: yidA

15. Hexokinase (D-fructose:ATP), EC 2.7.1.4
   ATP + D-Fructose → ADP + D-Fructose 6-phosphate + H+  (cytosol)
   Genes: VQ573_RS09780 or VQ573_RS05170 or mak

16. Mannose-6-phosphate isomerase, EC 5.3.1.8
   D-Mannose 6-phosphate ⇌ D-Fructose 6-phosphate  (cytosol)
   Genes: manA

17. N-acetylmannosamine 6-phosphate epimerase, EC 5.1.3.9
   N-Acetyl-D-mannosamine 6-phosphate ⇌ N-Acetyl-D-glucosamine 6-phosphate  (cytosol)

18. Alcohol dehydrogenase (glycerol), EC 1.1.1.72
   D-Glyceraldehyde + H+ + NADH ⇌ Glycerol + NAD+  (cytosol)
   Genes: VQ573_RS10385

19. Aldehyde dehydrogenase (phenylacetaldehyde, NAD), EC 1.2.1.5
   H2O + NAD+ + Phenylacetaldehyde ⇌ 2 H+ + NADH + Phenylacetic acid  (cytosol)
   Genes: VQ573_RS02870

20. Phenylacetate-CoA ligase, EC 6.2.1.30
   ATP + CoA + Phenylacetic acid → AMP + Phenylacetyl-CoA + Diphosphate  (cytosol)
   Genes: paaK

21. Ring 1,2-phenylacetyl-CoA epoxidase (NADPH)
   H+ + NADPH + O2 + Phenylacetyl-CoA → H2O + NADP+ + Ring 1,2-epoxyphenylacetyl-CoA  (cytosol)
   Genes: paaB and paaC and paaD and paaE and paaA

22. Ring 1,2-epoxyphenylacetyl-CoA isomerase (oxepin-CoA forming)
   Ring 1,2-epoxyphenylacetyl-CoA ⇌ 2-oxepin-2(3H)-ylideneacetyl-CoA  (cytosol)
   Genes: paaG

23. Oxepin-CoA hydrolase/ 3-oxo-5,6-dehydrosuberyl-CoA semialdehyde dehydrogenase (NADP+)
   2-oxepin-2(3H)-ylideneacetyl-CoA + 2 H2O + NADP+ → 3-oxo-5,6-dehydrosuberyl-CoA + 2 H+ + NADPH  (cytosol)
   Genes: paaZ

24. 3-oxo-5,6-dehydrosuberyl-CoA thiolase, EC 2.3.1.223
   3-oxo-5,6-dehydrosuberyl-CoA + CoA → 2,3-dehydroadipyl-CoA + Acetyl-CoA  (cytosol)
   Genes: paaG and pcaF

25. 2,3-dehydroadipyl-CoA hydratase, EC 4.2.1.17
   2,3-dehydroadipyl-CoA + H2O ⇌ (3S)-3-Hydroxyadipyl-CoA  (cytosol)
   Genes: paaF or fadJ or fadB

26. 3-hydroxyadipyl-CoA dehydrogenase (NAD+), EC 1.1.1.35
   (3S)-3-Hydroxyadipyl-CoA + NAD+ ⇌ H+ + NADH + 3-Oxoadipyl-CoA  (cytosol)
   Genes: VQ573_RS01100

27. Aldehyde dehydrogenase (butanal, NAD)
   Butanal + H2O + NAD+ → Butyrate (n-C4:0) + 2 H+ + NADH  (cytosol)
   Genes: WP_014658162.1

28. Allantoate amidohydrolase, EC 3.5.3.9
   Allantoate + 2 H+ + 2 H2O → CO2 + 2 Ammonium + (-)-Ureidoglycolate  (cytosol)
   Genes: VQ573_RS12015

29. L-fucose isomerase, EC 5.3.1.3
   D Arabinose ⇌ D-Ribulose  (cytosol)
   Genes: mutS

30. 3,5-cyclic-nucleotide phosphodiesterase
   H2O + Cyclic diguanosine monophosphate → H+ + 5-Phosphoguanylyl(3->5)guanosine  (cytosol)
   Genes: glnG or VQ573_RS01520 or baeR or WP_080574241.1

31. Cytidine hydrolase, EC 3.2.2.8
   Cytidine + H2O → Cytosine + D-Ribose  (cytosol)
   Genes: uriH

32. Ribokinase, EC 2.7.1.15
   ATP + D-Ribose → ADP + H+ + Alpha-D-Ribose 5-phosphate  (cytosol)
   Genes: rbsK

33. Phosphopentomutase, EC 5.4.2, 5.4.2.2, 5.4.2.7
   Alpha-D-Ribose 1-phosphate ⇌ Alpha-D-Ribose 5-phosphate  (cytosol)
   Genes: deoB

34. Ribose 5-phosphate phosphatase
   H2O + Alpha-D-Ribose 5-phosphate → Phosphate + D-Ribose  (cytosol)
   Genes: yidA

35. Diacetylchitobiose-6-phosphate hydrolase
   Diacetylchitobiose-6-phosphate + H2O → N-Acetyl-D-glucosamine + N-Acetyl-D-glucosamine 6-phosphate  (cytosol)

36. Dihydroxyacetone phosphotransferase, EC 2.7.1.121
   Dihydroxyacetone + Phosphoenolpyruvate → Dihydroxyacetone phosphate + Pyruvate  (cytosol)
   Genes: ptsH and ptsI and WP_014656596.1 and dhaL and dhaK

37. Glycerol-3-phosphate dehydrogenase (NADP), EC 1.1.1.94
   Glycerol 3-phosphate + NADP+ ⇌ Dihydroxyacetone phosphate + H+ + NADPH  (cytosol)
   Genes: WP_004924313.1

38. Tagatose-bisphosphate aldolase, EC 4.1.2.40
   D-Tagatose 1,6-biphosphate ⇌ Dihydroxyacetone phosphate + Glyceraldehyde 3-phosphate  (cytosol)
   Genes: VQ573_RS01625 and VQ573_RS01655

39. Deoxyribokinase, EC 2.7.1.15
   ATP + Deoxyribose → 2-Deoxy-D-ribose 5-phosphate + ADP + H+  (cytosol)
   Genes: WP_014656885.1

40. Deoxyribose-phosphate aldolase, EC 4.1.2.4
   2-Deoxy-D-ribose 5-phosphate → Acetaldehyde + Glyceraldehyde 3-phosphate  (cytosol)
   Genes: deoC or deoC

41. Aldehyde dehydrogenase (acetaldehyde, NAD), EC 1.2.1.5
   Acetaldehyde + H2O + NAD+ → Acetate + 2 H+ + NADH  (cytosol)
   Genes: VQ573_RS02870 or WP_014658162.1 or VQ573_RS11075

42. Phosphopentomutase 2 (deoxyribose), EC 5.4.2.7
   2-Deoxy-D-ribose 1-phosphate ⇌ 2-Deoxy-D-ribose 5-phosphate  (cytosol)
   Genes: deoB

43. D(-)-tartrate dehydratase, EC 4.2.1.81
   D-tartrate → H2O + Oxaloacetate  (cytosol)
   Genes: VQ573_RS17925 or queD

44. 2-methylcitrate synthase, EC 2.3.3.5
   H2O + Oxaloacetate + Propanoyl-CoA → 2-Methylcitrate + CoA + H+  (cytosol)
   Genes: prpC

45. 2-methylcitrate dehydratase, EC 4.2.1.79
   2-Methylcitrate → Cis-2-Methylaconitate + H2O  (cytosol)
   Genes: VQ573_RS06690

46. 2-methylisocitrate dehydratase, EC 4.2.1.99
   Cis-2-Methylaconitate + H2O ⇌ Methylisocitrate  (cytosol)
   Genes: acnA or acnB

47. Fatty acid oxidation (Butanoyl-CoA )
   Butanoyl-CoA + FAD + H2O + NAD+ → Acetoacetyl-CoA + FADH2 + H+ + NADH  (cytosol)
   Genes: fadE and fadB

48. Beta-fructofuranosidase, EC 3.2.1.26
   H2O + Sucrose 6-phosphate → D-Fructose + D-Glucose 6-phosphate  (cytosol)
   Genes: WP_014656594.1

49. Phosphoglucomutase, EC 5.4.2.5
   D-Glucose 1-phosphate ⇌ D-Glucose 6-phosphate  (cytosol)
   Genes: pgm or WP_014656700.1

50. Fructose-1-phosphate kinase, EC 2.7.1.56
   ATP + D-Fructose 1-phosphate → ADP + D-Fructose 1,6-bisphosphate + H+  (cytosol)
   Genes: fruK

51. Glycerol-2-phosphate phosphatase, EC 3.1.3.19
   Glycerol 2-phosphate + H2O → Glycerol + Phosphate  (cytosol)
   Genes: WP_014656325.1

52. Glycerol 2-phosphate phosphatase (periplasmic), EC 3.1.3.19
   Glycerol 2-phosphate + H2O → Glycerol + Phosphate  (periplasm)
   Genes: aphA

53. Glycerol-3-phosphatase, EC 3.1.3.21
   Glycerol 3-phosphate + H2O → Glycerol + Phosphate  (cytosol)
   Genes: yidA or VQ573_RS07715

54. L-galactonate oxidoreductase, EC 1.1.1.
   L-Galactonate + NAD+ → H+ + NADH + D-Tagaturonate  (cytosol)

55. Glucuronate isomerase (D-galacturonate), EC 5.3.1.12
   D-Galacturonate ⇌ D-Tagaturonate  (cytosol)

56. Galactokinase, EC 2.7.1.6
   ATP + D-Galactose ⇌ ADP + Alpha-D-Galactose 1-phosphate + H+  (cytosol)
   Genes: WP_004921653.1

57. UDPglucose--hexose-1-phosphate uridylyltransferase, EC 2.7.7.12
   Alpha-D-Galactose 1-phosphate + UDPglucose ⇌ D-Glucose 1-phosphate + UDPgalactose  (cytosol)
   Genes: VQ573_RS06650

58. UDPglucose 4-epimerase, EC 5.1.3.2
   UDPglucose ⇌ UDPgalactose  (cytosol)
   Genes: galE or denD or VQ573_RS08535 or galE

59. Aldose-1-epimerase, EC 5.1.3.3
   Beta D-Galactose → D-Galactose  (periplasm)
   Genes: galM

60. Galactitol-1-phosphate dehydrogenase, EC 1.1.1.251, 1.1.1.
   Galactitol 1-phosphate + NAD+ ⇌ H+ + NADH + D-Tagatose 6-phosphate  (cytosol)

61. Phosphofructokinase, EC 2.7.1.56
   ATP + D-Tagatose 6-phosphate → ADP + H+ + D-Tagatose 1,6-biphosphate  (cytosol)
   Genes: fruK or pfkA

62. Hydroxypyruvate isomerase, EC 5.3.1.22
   Hydroxypyruvate ⇌ 2-Hydroxy-3-oxopropanoate  (cytosol)
   Genes: WP_004924693.1

63. Tartronate semialdehyde reductase, EC 1.1.1.60
   2-Hydroxy-3-oxopropanoate + H+ + NADH ⇌ (R)-Glycerate + NAD+  (cytosol)
   Genes: ltnD

64. Hydroxypyruvate reductase (NADH), EC 1.1.1.81
   H+ + Hydroxypyruvate + NADH → (R)-Glycerate + NAD+  (cytosol)
   Genes: ghrA

65. Hydroxypyruvate reductase (NADPH), EC 1.1.1.81
   H+ + Hydroxypyruvate + NADPH → (R)-Glycerate + NADP+  (cytosol)
   Genes: ghrA

66. Ketoinositol reductase
   Myo-Inositol + NADP+ ⇌ H+ + NADPH + 2-Inosose  (cytosol)
   Genes: iolG

67. Lactaldehyde dehydrogenase, EC 1.2.1.22
   H2O + L-Lactaldehyde + NAD+ → 2 H+ + L-Lactate + NADH  (cytosol)
   Genes: VQ573_RS10385 or adhE or WP_014658162.1 or VQ573_RS11075

68. Lacaldehyde reductase (S-propane-1,2-diol forming), EC 1.1.1.77
   H+ + L-Lactaldehyde + NADH ⇌ (S)-Propane-1,2-diol + NAD+  (cytosol)

69. Malate decarboxylating oxidoreductase (decarboxylating), EC 1.1.1.83
   D-Malate + NAD+ → CO2 + NADH + Pyruvate  (cytosol)
   Genes: VQ573_RS03030

70. Mannonate oxidoreductase, EC 1.1.1.57
   D-Mannonate + NAD+ ⇌ D-Fructuronate + H+ + NADH  (cytosol)

71. 2-O-alpha-mannosyl-6-phosphate-D-glycerate hydrolase, EC 3.2.1.170
   H2O + 2(alpha-D-Mannosyl-6-phosphate)-D-glycerate → (R)-Glycerate + D-Mannose 6-phosphate  (cytosol)

72. Mannose 6-phosphate phosphatase
   H2O + D-Mannose 6-phosphate → D-Mannose + Phosphate  (cytosol)
   Genes: yidA

73. Hexokinase (D-mannose:ATP), EC 2.7.1.7
   ATP + D-Mannose → ADP + H+ + D-Mannose 6-phosphate  (cytosol)
   Genes: VQ573_RS09780

74. Phosphomannomutase, EC 5.4.2.8
   D-Mannose 1-phosphate ⇌ D-Mannose 6-phosphate  (cytosol)
   Genes: WP_014656700.1

75. D-mannonate hydrolyase, EC 4.2.1.8
   D-Mannonate → 2-Dehydro-3-deoxy-D-gluconate + H2O  (cytosol)
   Genes: uxuA

76. 2-dehydro-3-deoxygluconokinase, EC 2.7.1.45
   2-Dehydro-3-deoxy-D-gluconate + ATP → 2-Dehydro-3-deoxy-D-gluconate 6-phosphate + ADP + H+  (cytosol)
   Genes: kdgK

77. 2-Oxobutanoate formate lyase, EC 2.3.1.54
   2-Oxobutanoate + CoA → Formate + Propanoyl-CoA  (cytosol)
   Genes: grcA or (pflB and pflA) or (pflB and grcA and pflA)

78. Formyl-CoA Transferase, EC 2.8.3.16
   Formyl-CoA + Oxalate ⇌ Formate + Oxalyl-CoA  (cytosol)
   Genes: frc

79. Oxalyl-CoA decarboxylase, EC 4.1.1.8
   H+ + Oxalyl-CoA → CO2 + Formyl-CoA  (cytosol)
   Genes: oxc

80. Phosphate acetyltransferase, EC 2.3.1.8
   Phosphate + Propanoyl-CoA → CoA + Propanoyl phosphate  (cytosol)
   Genes: pta

81. Propionate kinase, EC 2.7.2.15
   ADP + Propanoyl phosphate ⇌ ATP + Propionate (n-C3:0)  (cytosol)

82. Acetate-CoA ligase (ADP-forming), EC 6.2.1.13
   ATP + CoA + Propionate (n-C3:0) → ADP + Phosphate + Propanoyl-CoA  (cytosol)
   Genes: acs

83. Phosphoglycolate phosphatase, EC 3.1.3.18
   2-Phosphoglycolate + H2O → Glycolate + Phosphate  (cytosol)
   Genes: VQ573_RS00420 or hxpB

84. Ribose 5-phosphate phosphatase
   H2O + Alpha-D-Ribose 5-phosphate → Phosphate + D-Ribose  (periplasm)
   Genes: aphA

85. Sucrose hydrolyzing enzyme, EC 3.2.1.48
   H2O + Sucrose → D-Fructose + D-Glucose  (cytosol)
   Genes: WP_014656594.1

86. UDP-N-acetyl-D-galactosamine pyrophosphohydrolase (periplasm), EC 3.6.1.45
   H2O + UDP-N-acetyl-D-galactosamine → N-Acetyl-D-galactosamine 1-phosphate + 2 H+ + UMP  (periplasm)
   Genes: ushA

87. UDP-N-acetyl-D-glucosamine pyrophosphohydrolase (periplasm), EC 3.6.1.45
   H2O + UDP-N-acetyl-D-glucosamine → N-Acetyl-D-glucosamine 1-phosphate + 2 H+ + UMP  (periplasm)
   Genes: ushA

88. UDPgalactose pyrophosphohydrolase, EC 3.6.1.45
   H2O + UDPgalactose → Alpha-D-Galactose 1-phosphate + 2 H+ + UMP  (periplasm)
   Genes: ushA

89. D-galactose 1-phosphatase, EC 3.1.3.94
   Alpha-D-Galactose 1-phosphate + H2O → D-Galactose + Phosphate  (periplasm)
   Genes: agp

90. UDPglucose pyrophosphohydrolase, EC 3.6.1.9
   H2O + UDPglucose → D-Glucose 1-phosphate + 2 H+ + UMP  (periplasm)
   Genes: ushA

91. UDP-D-glucuronate pyrophosphohydrolase (periplasm)
   H2O + UDP-D-glucuronate → D-Glucuronate 1-phosphate + 2 H+ + UMP  (periplasm)
   Genes: ushA

92. Uridine hydrolase, EC 3.2.2.3
   H2O + Uridine → D-Ribose + Uracil  (cytosol)
   Genes: uriH

93. Xylose isomerase, EC 5.3.1.5
   D-Xylose ⇌ D-Xylulose  (cytosol)

94. Xylulokinase, EC 2.7.1.17
   ATP + D-Xylulose → ADP + H+ + D-Xylulose 5-phosphate  (cytosol)
   Genes: xylB or WP_008913922.1

Genes: WP_014656737.1, VQ573_RS20230, VQ573_RS12135, kdsD, acs, WP_004923882.1, nagA, VQ573_RS10385, VQ573_RS02870, WP_014658162.1, VQ573_RS11075, VQ573_RS12015, mutS, glnG, VQ573_RS01520, baeR, WP_080574241.1, uriH, kdgK, paaF, fadJ, fadB, ptsH, ptsI, WP_014656596.1, dhaL, dhaK, hpaI, WP_014656885.1, deoC, VQ573_RS17925, queD, yidA, fadE, WP_014656594.1, frc, fruK, WP_014656325.1, aphA, WP_004924313.1, VQ573_RS07715, nagB, agp, WP_004921653.1, galM, gntK, VQ573_RS01100, VQ573_RS09780, VQ573_RS05170, mak, VQ573_RS12165, WP_004924693.1, ghrA, iolG, adhE, VQ573_RS03030, manA, VQ573_RS06690, WP_014656371.1, prpC, acnA, acnB, uxuA, grcA, pflB, pflA, oxc, paaZ, paaG, pcaF, paaB, paaC, paaD, paaE, paaA, paaK, pfkA, VQ573_RS00420, hxpB, pgm, WP_014656700.1, deoB, pta, rbsK, VQ573_RS01625, VQ573_RS01655, ltnD, ushA, galE, denD, VQ573_RS08535, VQ573_RS06650, xylB, WP_008913922.1

Subsystem: Alternate Carbon Metabolism